Cardiolipin Biosynthesis CL(i-12:0/13:0/15:0/i-24:0) (SMP0669470)

Organism: Rattus norvegicus
Category: Metabolite Pathway / Metabolic
Propagated by homology from SMP0227923

Summary:
Cardiolipin (CL) is an important component of the inner mitochondrial membrane where it constitutes about 20% of the total lipid composition. It is essential for the optimal function of numerous enzymes that are involved in mitochondrial energy metabolism (Wikipedia). Cardiolipin biosynthesis occurs mainly in the mitochondria, but there also exists an alternative synthesis route for CDP-diacylglycerol that takes place in the endoplasmic reticulum. This second route may supplement this pathway. All membrane-localized enzymes are coloured dark green in the image. First, dihydroxyacetone phosphate (or glycerone phosphate) from glycolysis is used by the cytosolic enzyme glycerol-3-phosphate dehydrogenase [NAD(+)] to synthesize sn-glycerol 3-phosphate. Second, the mitochondrial outer membrane enzyme glycerol-3-phosphate acyltransferase esterifies an acyl-group to the sn-1 position of sn-glycerol 3-phosphate to form 1-acyl-sn-glycerol 3-phosphate (lysophosphatidic acid or LPA). Third, the enzyme 1-acyl-sn-glycerol-3-phosphate acyltransferase converts LPA into phosphatidic acid (PA or 1,2-diacyl-sn-glycerol 3-phosphate) by esterifying an acyl-group to the sn-2 position of the glycerol backbone. PA is then transferred to the inner mitochondrial membrane to continue cardiolipin synthesis. Fourth, magnesium-dependent phosphatidate cytidylyltransferase catalyzes the conversion of PA into CDP-diacylglycerol. Fifth, CDP-diacylglycerol--glycerol-3-phosphate 3-phosphatidyltransferase synthesizes phosphatidylglycerophosphate (PGP). Sixth, phosphatidylglycerophosphatase and protein-tyrosine phosphatase dephosphorylates PGP to form phosphatidylglycerol (PG). Last, cardiolipin synthase catalyzes the synthesis of cardiolipin by transferring a phosphatidyl group from a second CDP-diacylglycerol to PG. It requires a divalent metal cation cofactor.

References:
PMID 15057822, PMID 22673903, PMID 15489334, PMID 15632090